A KEGG organism pathway
Organism: Intestinimonas butyriciproducens (Prokaryotes > Bacteria > Clostridia > Intestinimonas) (part 4 of 5)
Genes are placed on KEGG's reference pathway by orthology. The organism may not use every step.

[Further reactions]
Hexadecanoic acid <=> Palmitoyl-CoA. ATP + Hexadecanoic acid + CoA <=> AMP + Palmitoyl-CoA + Diphosphate (R01280, EC 6.2.1.3). Catalysed by long-chain-fatty-acid---CoA ligase: IB211_00907c.
D-Ribose 5-phosphate <=> 5-Phospho-alpha-D-ribose 1-diphosphate. ATP + D-Ribose 5-phosphate <=> AMP + 5-Phospho-alpha-D-ribose 1-diphosphate (R01049, EC 2.7.6.1). Catalysed by ribose-phosphate pyrophosphokinase: IB211_03334.
2-Oxoadipate <=> Glutaryl-CoA. 2-Oxoadipate + CoA + NAD+ <=> Glutaryl-CoA + CO2 + NADH + H+ (R01933, EC 1.2.1.-). Catalysed by dihydrolipoyl dehydrogenase: IB211_01148.
Malonyl-[acyl-carrier protein] + Hexadecanoyl-[acp] <=> 3-Oxostearoyl-[acp]. Hexadecanoyl-[acp] + Malonyl-[acyl-carrier protein] <=> 3-Oxostearoyl-[acp] + Acyl-carrier protein + CO2 (R07762, EC 2.3.1.179). Catalysed by 3-oxoacyl-[acyl-carrier-protein] synthase II: IB211_02320c.
3-Oxostearoyl-[acp] <=> (3R)-3-Hydroxyoctadecanoyl-[acyl-carrier protein]. 3-Oxostearoyl-[acp] + NADPH + H+ <=> (3R)-3-Hydroxyoctadecanoyl-[acyl-carrier protein] + NADP+ (R07763, EC 1.1.1.100). Catalysed by 3-oxoacyl-[acyl-carrier protein] reductase: IB211_00276c, IB211_01449c, IB211_02321c, IB211_02389.
(3R)-3-Hydroxyoctadecanoyl-[acyl-carrier protein] <=> (2E)-Octadecenoyl-[acp]. (3R)-3-Hydroxyoctadecanoyl-[acyl-carrier protein] <=> (2E)-Octadecenoyl-[acp] + H2O (R07764, EC 2.3.1.-, 4.2.1.-). Catalysed by 3-hydroxyacyl-[acyl-carrier-protein] dehydratase: IB211_02319c.
(2E)-Octadecenoyl-[acp] <=> Octadecanoyl-[acyl-carrier protein]. (2E)-Octadecenoyl-[acp] + NADH + H+ <=> Octadecanoyl-[acyl-carrier protein] + NAD+ (R07765, EC 1.3.1.9). Catalysed by enoyl-[acyl-carrier protein] reductase II: IB211_02323c.
Octanoic acid <=> [Lipoyl-carrier protein E2]-N6-octanoyl-L-lysine. ATP + Octanoic acid + Lipoyl-carrier protein E2 <=> [Lipoyl-carrier protein E2]-N6-octanoyl-L-lysine + AMP + Diphosphate (R12429, EC 6.3.1.20). Catalysed by lipoate---protein ligase: IB211_03005c.
CoA <=> Acyl-carrier protein. CoA + Apo-[acyl-carrier protein] <=> Adenosine 3',5'-bisphosphate + Acyl-carrier protein (R01625, EC 2.7.8.-). Catalysed by 4'-phosphopantetheinyl transferase: IB211_00879c.
Pantetheine 4'-phosphate <=> Dephospho-CoA. Dephospho-CoA + H2O <=> Pantetheine 4'-phosphate + AMP (R03036, EC 3.6.1.9). Catalysed by nucleoside triphosphate diphosphatase: IB211_00404.
Butanoyl-CoA <=> Acetoacetyl-CoA. Butanoyl-CoA + Acetoacetate <=> Butanoic acid + Acetoacetyl-CoA (R01365, EC 2.8.3.9). Catalysed by acetate CoA/acetoacetate CoA-transferase alpha subunit: IB211_02422c, IB211_02976, IB211_03132c, IB211_03339; acetate CoA/acetoacetate CoA-transferase beta subunit: IB211_02421c, IB211_02977, IB211_03131c, IB211_03340.
Acetoacetyl-CoA <=> Acetoacetate. Acetoacetyl-CoA + Acetate <=> Acetoacetate + Acetyl-CoA (R01359, EC 2.8.3.8). Catalysed by acetate CoA/acetoacetate CoA-transferase alpha subunit: IB211_02422c, IB211_02976, IB211_03132c, IB211_03339; acetate CoA/acetoacetate CoA-transferase beta subunit: IB211_02421c, IB211_02977, IB211_03131c, IB211_03340.
Acetoacetyl-CoA <=> (S)-3-Hydroxybutanoyl-CoA. (S)-3-Hydroxybutanoyl-CoA + NADP+ <=> Acetoacetyl-CoA + NADPH + H+ (R01976, EC 1.1.1.157). Catalysed by 3-hydroxybutyryl-CoA dehydrogenase: IB211_00592c, IB211_00617, IB211_02505, IB211_02980, IB211_03207.
Propanoyl-CoA <=> Propanoyl phosphate. Propanoyl-CoA + Orthophosphate <=> Propanoyl phosphate + CoA (R00921, EC 2.3.1.8). Catalysed by phosphate acetyltransferase: IB211_00212; putative phosphotransacetylase: IB211_02001c, IB211_02635c.
Propanoyl-CoA <=> 2-Methylacetoacetyl-CoA. Propanoyl-CoA + Acetyl-CoA <=> CoA + 2-Methylacetoacetyl-CoA (R00927, EC 2.3.1.16). Catalysed by acetyl-CoA acyltransferase: IB211_00615, IB211_02420c, IB211_02970c.
Fumarate <=> L-Aspartate. L-Aspartate <=> Fumarate + Ammonia (R00490, EC 4.3.1.1). Catalysed by aspartate ammonia-lyase: IB211_00184c.
L-Glutamate <=> L-Glutamine. L-Glutamine + H2O <=> L-Glutamate + Ammonia (R00256, EC 6.3.5.5). Catalysed by carbamoyl-phosphate synthase large subunit: IB211_01841c; carbamoyl-phosphate synthase small subunit: IB211_01842c.
L-Glutamate <=> D-Glutamate (R00260, EC 5.1.1.3). Catalysed by glutamate racemase: IB211_02757c.
2-Oxoglutarate <=> L-Glutamate. 2 L-Glutamate + NADP+ <=> L-Glutamine + 2-Oxoglutarate + NADPH + H+ (R00114, EC 1.4.1.13). Catalysed by glutamate synthase (NADPH) large chain: IB211_01426; glutamate synthase (NADPH) small chain: IB211_00769c, IB211_01427, IB211_03310.
Glyoxylate <=> (4R)-4-Hydroxy-2-oxoglutarate. (4R)-4-Hydroxy-2-oxoglutarate <=> Pyruvate + Glyoxylate (R00471, EC 4.1.3.16). Catalysed by 4-hydroxy-2-oxoglutarate aldolase: IB211_03323c.
(4R)-4-Hydroxy-2-oxoglutarate <=> L-erythro-4-Hydroxyglutamate. L-erythro-4-Hydroxyglutamate + 2-Oxoglutarate <=> (4R)-4-Hydroxy-2-oxoglutarate + L-Glutamate (R05052, EC 2.6.1.1). Catalysed by aspartate aminotransferase: IB211_01815c; aspartate aminotransferase: IB211_02514.
Pyridoxine <=> Pyridoxine phosphate. ATP + Pyridoxine <=> ADP + Pyridoxine phosphate (R01909, EC 2.7.1.35). Catalysed by pyridoxine kinase: IB211_02499.
Glycine <=> L-Threonine. L-Threonine <=> Glycine + Acetaldehyde (R00751, EC 4.1.2.48). Catalysed by threonine aldolase: IB211_01037c.
Ammonia <=> Hydroxylamine. Ammonia + NAD+ + H2O <=> Hydroxylamine + NADH + H+ (R00143, EC 1.7.99.1). Catalysed by hydroxylamine reductase: IB211_01253, IB211_02404c.
Ammonia <=> Carbamoyl phosphate. ATP + Ammonia + HCO3- <=> ADP + Carbamoyl phosphate + H2O (R00150, EC 2.7.2.2). Catalysed by carbamate kinase: IB211_02860c, IB211_03344c.
L-Aspartate <=> D-Aspartate (R00491, EC 5.1.1.13). Catalysed by aspartate racemase: IB211_00147.
Acetaldehyde <=> Acetate. Acetaldehyde + NAD+ + H2O <=> Acetate + NADH + H+ (R00710, EC 1.2.1.3). Catalysed by aldehyde dehydrogenase (NAD+): IB211_02280, IB211_02884.
(S)-Lactate <=> Lactoyl-CoA. Lactoyl-CoA + Propanoate <=> (S)-Lactate + Propanoyl-CoA (R01449, EC 2.8.3.1). Catalysed by propionate CoA-transferase: IB211_00155c, IB211_01396c, IB211_02540.
(S)-Lactate <=> (R)-Lactate (R01450, EC 5.1.2.1). Catalysed by lactate racemase: IB211_02523.
Pyruvate <=> L-Cysteine. L-Cysteine + H2O <=> Hydrogen sulfide + Pyruvate + Ammonia (R00782, EC 4.4.1.13). Catalysed by cysteine-S-conjugate beta-lyase: IB211_02278c, IB211_02429c, IB211_03068.
L-Cystine <=> Thiocysteine. L-Cystine + H2O <=> Pyruvate + Ammonia + Thiocysteine (R02408, EC 4.4.1.13). Catalysed by cysteine-S-conjugate beta-lyase: IB211_02278c, IB211_02429c, IB211_03068.
L-Cysteate <=> 3-Sulfopyruvate. L-Cysteate + 2-Oxoglutarate <=> 3-Sulfopyruvate + L-Glutamate (R02433, EC 2.6.1.1). Catalysed by aspartate aminotransferase: IB211_01815c; aspartate aminotransferase: IB211_02514.
D-Alanine <=> D-Alanyl-D-alanine. ATP + 2 D-Alanine <=> ADP + Orthophosphate + D-Alanyl-D-alanine (R01150, EC 6.3.2.4). Catalysed by D-alanine-D-alanine ligase: IB211_01785c.
3-Sulfinylpyruvate <=> 3-Sulfino-L-alanine. 3-Sulfino-L-alanine + 2-Oxoglutarate <=> 3-Sulfinylpyruvate + L-Glutamate (R02619, EC 2.6.1.1). Catalysed by aspartate aminotransferase: IB211_01815c; aspartate aminotransferase: IB211_02514.
L-Cysteine + [Enzyme]-cysteine <=> [Enzyme]-S-sulfanylcysteine. [Enzyme]-cysteine + L-Cysteine <=> [Enzyme]-S-sulfanylcysteine + L-Alanine (R07460, EC 2.8.1.7). Catalysed by cysteine desulfurase: IB211_00819c, IB211_02919c.
Pyruvate <=> (R)-Lactate. (R)-Lactate + 2 NAD+ + 2 Reduced ferredoxin <=> Pyruvate + 2 NADH + 2 Oxidized ferredoxin (R13049, EC 1.1.1.436). Catalysed by lactate dehydrogenase (NAD+,ferredoxin) subunit LctD: IB211_02524.
Pyruvate <=> (S)-Lactate. (S)-Lactate + 2 NAD+ + 2 Reduced ferredoxin <=> Pyruvate + 2 NADH + 2 Oxidized ferredoxin (R13050, EC 1.1.1.436). Catalysed by lactate dehydrogenase (NAD+,ferredoxin) subunit LctD: IB211_02524.
Mercaptopyruvate <=> L-Cysteine. L-Cysteine + 2-Oxoglutarate <=> Mercaptopyruvate + Glutamate (R00896, EC 2.6.1.1). Catalysed by aspartate aminotransferase: IB211_01815c; aspartate aminotransferase: IB211_02514.
Phosphoenolpyruvate <=> Pyruvate. Nucleoside triphosphate + Pyruvate <=> NDP + Phosphoenolpyruvate (R02320, EC 2.7.1.40). Catalysed by pyruvate kinase: IB211_00842.
Oxaloacetate <=> Pyruvate. Oxaloacetate + 2 Sodium cation <=> Pyruvate + CO2 + 2 Sodium cation (R12212, EC 7.2.4.2). Catalysed by carboxybiotin decarboxylase: IB211_00595c.
L-Threonine O-3-phosphate <=> D-1-Aminopropan-2-ol O-phosphate. L-Threonine O-3-phosphate <=> D-1-Aminopropan-2-ol O-phosphate + CO2 (R06530, EC 4.1.1.81). Catalysed by threonine-phosphate decarboxylase: IB211_01517.
2-Oxoglutarate <=> Succinyl-CoA. 2-Oxoglutarate + CoA + NAD+ <=> Succinyl-CoA + CO2 + NADH + H+ (R08549, EC 1.2.1.105). Catalysed by dihydrolipoyl dehydrogenase: IB211_01148.
5'-Methylthioadenosine <=> 5'-S-Methyl-5'-thioinosine. 5'-Methylthioadenosine + H2O <=> 5'-S-Methyl-5'-thioinosine + Ammonia (R09660, EC 3.5.4.31). Catalysed by 5-methylthioadenosine/S-adenosylhomocysteine deaminase: IB211_00402, IB211_03171.
Succinate semialdehyde <=> 2,4-Dihydroxyhept-2-enedioate. Succinate semialdehyde + Pyruvate <=> 2,4-Dihydroxyhept-2-enedioate (R01647, EC 4.1.2.52). Catalysed by 4-hydroxy-2-oxoheptanedioate aldolase: IB211_03182c.
4-Hydroxybutanoic acid <=> 4-Hydroxybutyryl-CoA. 4-Hydroxybutanoic acid + Acetyl-CoA <=> 4-Hydroxybutyryl-CoA + Acetate (R05336, EC 2.8.3.-). Catalysed by 4-hydroxybutyrate CoA-transferase: IB211_00285.
2-Methylpropanoyl-CoA <=> 2-Methylprop-2-enoyl-CoA. 2-Methylpropanoyl-CoA + Acceptor <=> 2-Methylprop-2-enoyl-CoA + Reduced acceptor (R02661, EC 1.3.8.1, 1.3.8.7). Catalysed by butyryl-CoA dehydrogenase: IB211_01884c; acyl-CoA dehydrogenase: IB211_00908c.
(S)-Methylmalonate semialdehyde <=> Methylmalonate. (S)-Methylmalonate semialdehyde + NAD+ + H2O <=> Methylmalonate + NADH + H+ (R03869, EC 1.2.1.3). Catalysed by aldehyde dehydrogenase (NAD+): IB211_02280, IB211_02884.
L-Phenylalanine <=> N-Acetyl-L-phenylalanine. Acetyl-CoA + L-Phenylalanine <=> CoA + N-Acetyl-L-phenylalanine (R00693, EC 2.3.1.53). Catalysed by L-phenylalanine/L-methionine N-acetyltransferase: IB211_01479c.
Mandelonitrile <=> Prunasin. Prunasin + H2O <=> Mandelonitrile + D-Glucose (R02558, EC 3.2.1.21). Catalysed by beta-glucosidase: IB211_00778c.
Prunasin <=> Amygdalin. Prunasin + D-Glucose <=> Amygdalin + H2O (R02985, EC 3.2.1.21). Catalysed by beta-glucosidase: IB211_00778c.
Quercetin <=> Isoquercitrin. Isoquercitrin + H2O <=> Quercetin + beta-D-Glucose (R13065, EC 3.2.1.21). Catalysed by beta-glucosidase: IB211_00778c.
Glycerone phosphate <=> Methylglyoxal. Glycerone phosphate <=> Methylglyoxal + Orthophosphate (R01016, EC 4.2.3.3). Catalysed by methylglyoxal synthase: IB211_03377.
D-Fructose 6-phosphate <=> D-Fructose 1,6-bisphosphate. Diphosphate + D-Fructose 6-phosphate <=> Orthophosphate + D-Fructose 1,6-bisphosphate (R00764, EC 2.7.1.90). Catalysed by ATP-dependent phosphofructokinase / diphosphate-dependent phosphofructokinase: IB211_01812.
GTP <=> GMP. GTP + H2O <=> GMP + Diphosphate (R00426, EC 3.6.1.9). Catalysed by nucleoside triphosphate diphosphatase: IB211_00404.
GTP <=> Guanosine 3'-diphosphate 5'-triphosphate. ATP + GTP <=> AMP + Guanosine 3'-diphosphate 5'-triphosphate (R00429, EC 2.7.6.5). Catalysed by GTP diphosphokinase / guanosine-3',5'-bis(diphosphate) 3'-diphosphatase: IB211_00144.
Guanosine 3'-diphosphate 5'-triphosphate <=> Guanosine 3',5'-bis(diphosphate). Guanosine 3'-diphosphate 5'-triphosphate + H2O <=> Guanosine 3',5'-bis(diphosphate) + Orthophosphate (R03409, EC 3.6.1.11, 3.6.1.40). Catalysed by exopolyphosphatase / guanosine-5'-triphosphate,3'-diphosphate pyrophosphatase: IB211_02163.
Guanosine 3',5'-bis(diphosphate) <=> GDP. Guanosine 3',5'-bis(diphosphate) + H2O <=> GDP + Diphosphate (R00336, EC 3.1.7.2). Catalysed by GTP diphosphokinase / guanosine-3',5'-bis(diphosphate) 3'-diphosphatase: IB211_00144.
GDP <=> GTP. GTP + Pyruvate <=> GDP + Phosphoenolpyruvate (R00430, EC 2.7.1.40). Catalysed by pyruvate kinase: IB211_00842.
Guanine <=> GMP. GMP + Diphosphate <=> Guanine + 5-Phospho-alpha-D-ribose 1-diphosphate (R01229, EC 2.4.2.22, 2.4.2.8). Catalysed by hypoxanthine phosphoribosyltransferase: IB211_03215; xanthine phosphoribosyltransferase: IB211_01066c, IB211_03362c.
Xanthine <=> Xanthosine 5'-phosphate. Xanthosine 5'-phosphate + Diphosphate <=> Xanthine + 5-Phospho-alpha-D-ribose 1-diphosphate (R02142, EC 2.4.2.22, 2.4.2.8). Catalysed by hypoxanthine phosphoribosyltransferase: IB211_03215; xanthine phosphoribosyltransferase: IB211_01066c, IB211_03362c.
Xanthosine 5'-phosphate <=> Xanthosine. Xanthosine 5'-phosphate + H2O <=> Xanthosine + Orthophosphate (R02719, EC 3.1.3.5). Catalysed by 2',3'-cyclic-nucleotide 2'-phosphodiesterase / 3'-nucleotidase / 5'-nucleotidase: IB211_02512, IB211_02952c; 5'-nucleotidase / UDP-sugar diphosphatase: IB211_01420, IB211_02953c.
Xanthosine <=> Xanthine. Xanthosine + Orthophosphate <=> Xanthine + alpha-D-Ribose 1-phosphate (R02297, EC 2.4.2.1). Catalysed by purine-nucleoside phosphorylase: IB211_00401.
dGTP <=> dGMP. dGTP + H2O <=> dGMP + Diphosphate (R01855, EC 3.6.1.-). Catalysed by XTP/dITP diphosphohydrolase: IB211_02188c.
dGTP <=> Deoxyguanosine. dGTP + H2O <=> Deoxyguanosine + Triphosphate (R01856, EC 3.1.5.1). Catalysed by dGTPase: IB211_01973c.
Deoxyguanosine <=> dGMP. dGMP + H2O <=> Deoxyguanosine + Orthophosphate (R01968, EC 3.1.3.5, 3.1.3.89). Catalysed by 2',3'-cyclic-nucleotide 2'-phosphodiesterase / 3'-nucleotidase / 5'-nucleotidase: IB211_02512, IB211_02952c; 5'-deoxynucleotidase: IB211_00558c; 5'-nucleotidase / UDP-sugar diphosphatase: IB211_01420, IB211_02953c.
Deoxyguanosine <=> Guanine. Deoxyguanosine + Orthophosphate <=> Guanine + 2-Deoxy-D-ribose 1-phosphate (R01969, EC 2.4.2.1). Catalysed by purine-nucleoside phosphorylase: IB211_00401.
GTP <=> dGTP. GTP + Formate <=> dGTP + CO2 + H2O (R11633, EC 1.1.98.6). Catalysed by ribonucleoside-triphosphate reductase (formate): IB211_02612c.
Dihydrofolate <=> Folate. Dihydrofolate + NAD+ <=> Folate + NADH + H+ (R02235, EC 1.5.1.3). Catalysed by dihydrofolate reductase: IB211_00565.
Folate <=> Tetrahydrofolate. Tetrahydrofolate + 2 NAD+ <=> Folate + 2 NADH + 2 H+ (R00937, EC 1.5.1.3). Catalysed by dihydrofolate reductase: IB211_00565.
Folinic acid <=> 5,10-Methenyltetrahydrofolate. ATP + Folinic acid + H+ <=> ADP + Orthophosphate + 5,10-Methenyltetrahydrofolate (R02301, EC 6.3.3.2). Catalysed by 5-formyltetrahydrofolate cyclo-ligase: IB211_00860.
Tetrahydrofolate <=> 10-Formyltetrahydrofolate. L-Methionyl-tRNA + 10-Formyltetrahydrofolate <=> Tetrahydrofolate + N-Formylmethionyl-tRNA (R03940, EC 2.1.2.9). Catalysed by methionyl-tRNA formyltransferase: IB211_01626.
Tetrahydrofolate <=> 5,10-Methenyltetrahydrofolate. 5'-Phosphoribosylglycinamide + 5,10-Methenyltetrahydrofolate + H2O <=> 5'-Phosphoribosyl-N-formylglycinamide + Tetrahydrofolate (R04326, EC 2.1.2.2). Catalysed by phosphoribosylglycinamide formyltransferase 1: IB211_02118.
Folate <=> Tetrahydrofolate. Tetrahydrofolate + 2 NADP+ <=> Folate + 2 NADPH + 2 H+ (R00940, EC 1.5.1.3). Catalysed by dihydrofolate reductase: IB211_00565.
Dihydrofolate <=> Folate. Dihydrofolate + NADP+ <=> Folate + NADPH + H+ (R02236, EC 1.5.1.3). Catalysed by dihydrofolate reductase: IB211_00565.
L-Methionine <=> Methanethiol. O-Acetyl-L-homoserine + Methanethiol <=> L-Methionine + Acetate (R00651, EC 2.5.1.49). Catalysed by O-acetylhomoserine (thiol)-lyase: IB211_00198c, IB211_02589c.
Thiosulfate <=> Sulfite. Thiosulfate + Cyanide ion <=> Sulfite + Thiocyanate (R01931, EC 2.8.1.1). Catalysed by thiosulfate sulfurtransferase: IB211_01259c.
Adenosine <=> Adenine. Adenosine + Orthophosphate <=> Adenine + alpha-D-Ribose 1-phosphate (R01561, EC 2.4.2.1). Catalysed by purine-nucleoside phosphorylase: IB211_00401; purine-nucleoside/S-methyl-5'-thioadenosine phosphorylase / adenosine deaminase: IB211_00267.
ATP <=> AMP. ATP + H2O <=> AMP + Diphosphate (R00087, EC 3.6.1.9). Catalysed by nucleoside triphosphate diphosphatase: IB211_00404.
dATP <=> dADP. dATP + Pyruvate <=> dADP + Phosphoenolpyruvate (R01138, EC 2.7.1.40). Catalysed by pyruvate kinase: IB211_00842.
dADP <=> dAMP. ATP + dAMP <=> ADP + dADP (R01547, EC 2.7.4.3). Catalysed by adenylate kinase: IB211_03024c.
dAMP <=> Deoxyadenosine. dAMP + H2O <=> Deoxyadenosine + Orthophosphate (R02088, EC 3.1.3.5, 3.1.3.89). Catalysed by 2',3'-cyclic-nucleotide 2'-phosphodiesterase / 3'-nucleotidase / 5'-nucleotidase: IB211_02512, IB211_02952c; 5'-deoxynucleotidase: IB211_00558c; 5'-nucleotidase / UDP-sugar diphosphatase: IB211_01420, IB211_02953c.
Deoxyadenosine <=> Adenine. Deoxyadenosine + Orthophosphate <=> Adenine + 2-Deoxy-D-ribose 1-phosphate (R02557, EC 2.4.2.1). Catalysed by purine-nucleoside phosphorylase: IB211_00401.
ATP <=> dATP. ATP + Formate <=> dATP + CO2 + H2O (R11634, EC 1.1.98.6). Catalysed by ribonucleoside-triphosphate reductase (formate): IB211_02612c.
Cob(I)yrinate a,c diamide <=> Adenosyl cobyrinate a,c diamide. Cob(I)yrinate a,c diamide + ATP <=> Adenosyl cobyrinate a,c diamide + Triphosphate (R05220, EC 2.5.1.17). Catalysed by cob(I)alamin adenosyltransferase: IB211_03247c.
Hypoxanthine <=> Deoxyinosine. Deoxyinosine + Orthophosphate <=> Hypoxanthine + 2-Deoxy-D-ribose 1-phosphate (R02748, EC 2.4.2.1). Catalysed by purine-nucleoside phosphorylase: IB211_00401.
IMP <=> Hypoxanthine. IMP + Diphosphate <=> Hypoxanthine + 5-Phospho-alpha-D-ribose 1-diphosphate (R01132, EC 2.4.2.8). Catalysed by hypoxanthine phosphoribosyltransferase: IB211_03215.
Dimethylallyl diphosphate <=> tRNA containing 6-isopentenyladenosine. Dimethylallyl diphosphate + tRNA adenine <=> Diphosphate + tRNA containing 6-isopentenyladenosine (R01122, EC 2.5.1.75). Catalysed by tRNA dimethylallyltransferase: IB211_00176.
2-Oxobutanoate <=> Propanoyl-CoA. 2 Oxidized ferredoxin + 2-Oxobutanoate + CoA <=> 2 Reduced ferredoxin + Propanoyl-CoA + CO2 + 2 H+ (R01199, EC 1.2.7.1). Catalysed by pyruvate ferredoxin oxidoreductase alpha subunit: IB211_00316c; pyruvate ferredoxin oxidoreductase beta subunit: IB211_00315c; pyruvate ferredoxin oxidoreductase delta subunit: IB211_00317c; pyruvate ferredoxin oxidoreductase gamma subunit: IB211_00318c.
D-Fructose <=> D-Fructose 6-phosphate. ATP + D-Fructose <=> ADP + D-Fructose 6-phosphate (R00760, EC 2.7.1.1, 2.7.1.4). Catalysed by hexokinase: IB211_02287c; fructokinase: IB211_02419.
D-Fructose 1-phosphate <=> Glycerone phosphate. D-Fructose 1-phosphate <=> Glycerone phosphate + D-Glyceraldehyde (R02568, EC 4.1.2.13). Catalysed by fructose-bisphosphate aldolase, class II: IB211_01811c.
alpha-D-Glucose <=> beta-D-Glucose (R01602, EC 5.1.3.3). Catalysed by aldose 1-epimerase: IB211_02295c.
beta-D-Glucose <=> beta-D-Glucose 6-phosphate. ATP + beta-D-Glucose <=> ADP + beta-D-Glucose 6-phosphate (R01600, EC 2.7.1.1, 2.7.1.2). Catalysed by hexokinase: IB211_02287c; glucokinase: IB211_03151.
CTP <=> CMP. CTP + H2O <=> CMP + Diphosphate (R00515, EC 3.6.1.9, 3.6.1.-). Catalysed by nucleoside triphosphate diphosphatase: IB211_00404; nucleoside triphosphate pyrophosphatase: IB211_00220.
CMP <=> Cytidine. CMP + H2O <=> Cytidine + Orthophosphate (R00511, EC 3.1.3.5). Catalysed by 2',3'-cyclic-nucleotide 2'-phosphodiesterase / 3'-nucleotidase / 5'-nucleotidase: IB211_02512, IB211_02952c; 5'-nucleotidase / UDP-sugar diphosphatase: IB211_01420, IB211_02953c.
Cytidine <=> Uridine. Cytidine + H2O <=> Uridine + Ammonia (R01878, EC 3.5.4.5). Catalysed by cytidine deaminase: IB211_01313c.
Uracil <=> Pseudouridine 5'-phosphate. Uracil + D-Ribose 5-phosphate <=> Pseudouridine 5'-phosphate + H2O (R01055, EC 4.2.1.70). Catalysed by pseudouridylate synthase: IB211_02661.
CMP <=> Cytidine. ATP + Cytidine <=> ADP + CMP (R00513, EC 2.7.1.48). Catalysed by uridine kinase: IB211_00159c, IB211_02668c.
CMP <=> Cytidine. UTP + Cytidine <=> UDP + CMP (R00516). Catalysed by uridine kinase: IB211_00159c, IB211_02668c.
CMP <=> Cytidine. GTP + Cytidine <=> GDP + CMP (R00517, EC 2.7.1.48). Catalysed by uridine kinase: IB211_00159c, IB211_02668c.
CMP <=> Cytidine. dATP + Cytidine <=> dADP + CMP (R01548). Catalysed by uridine kinase: IB211_00159c, IB211_02668c.
CMP <=> Cytidine. dGTP + Cytidine <=> dGDP + CMP (R02091). Catalysed by uridine kinase: IB211_00159c, IB211_02668c.
CMP <=> Cytidine. dCTP + Cytidine <=> dCDP + CMP (R02371). Catalysed by uridine kinase: IB211_00159c, IB211_02668c.
CMP <=> Cytidine. dUTP + Cytidine <=> dUDP + CMP (R02372). Catalysed by uridine kinase: IB211_00159c, IB211_02668c.
CDP <=> CMP. ATP + CMP <=> ADP + CDP (R00512, EC 2.7.4.25). Catalysed by CMP/dCMP kinase: IB211_01606.
dUDP <=> dUMP. ATP + dUMP <=> ADP + dUDP (R02098, EC 2.7.4.9). Catalysed by dTMP kinase: IB211_00858.
dUMP <=> dCMP. dCMP + H2O <=> dUMP + Ammonia (R01663, EC 3.5.4.12). Catalysed by dCMP deaminase: IB211_00364.
dUTP <=> UTP. UTP + Formate <=> dUTP + CO2 + H2O (R11635, EC 1.1.98.6). Catalysed by ribonucleoside-triphosphate reductase (formate): IB211_02612c.
CTP <=> dCTP. CTP + Formate <=> dCTP + CO2 + H2O (R11636, EC 1.1.98.6). Catalysed by ribonucleoside-triphosphate reductase (formate): IB211_02612c.
L-Lysine <=> (3S)-3,6-Diaminohexanoate (R00461, EC 5.4.3.2). Catalysed by lysine 2,3-aminomutase: IB211_00980.
(3S)-3,6-Diaminohexanoate <=> (3S,5S)-3,5-Diaminohexanoate (R03275, EC 5.4.3.3). Catalysed by beta-lysine 5,6-aminomutase alpha subunit: IB211_00981; beta-lysine 5,6-aminomutase beta subunit: IB211_00982.
(3S,5S)-3,5-Diaminohexanoate <=> (S)-5-Amino-3-oxohexanoic acid. (3S,5S)-3,5-Diaminohexanoate + H2O + NAD+ <=> (S)-5-Amino-3-oxohexanoic acid + Ammonia + NADH + H+ (R03349, EC 1.4.1.11). Catalysed by L-erythro-3,5-diaminohexanoate dehydrogenase: IB211_00979.
(S)-5-Amino-3-oxohexanoic acid <=> L-3-Aminobutyryl-CoA. (S)-5-Amino-3-oxohexanoic acid + Acetyl-CoA <=> L-3-Aminobutyryl-CoA + Acetoacetate (R10564, EC 2.3.1.247). Catalysed by 3-keto-5-aminohexanoate cleavage enzyme: IB211_00294, IB211_00977, IB211_02342c, IB211_02425c, IB211_02981c, IB211_03192c, IB211_03205.
L-3-Aminobutyryl-CoA <=> Crotonoyl-CoA. L-3-Aminobutyryl-CoA <=> Crotonoyl-CoA + Ammonia (R03030, EC 4.3.1.14). Catalysed by 3-aminobutyryl-CoA ammonia-lyase: IB211_00976.
Glutaconyl-1-CoA <=> Crotonoyl-CoA. Glutaconyl-1-CoA <=> Crotonoyl-CoA + CO2 (R03028, EC 1.3.8.6, 7.2.4.5). Catalysed by carboxybiotin decarboxylase: IB211_00595c.
D-Lysine <=> (2R,5S)-2,5-Diaminohexanoate (R02852, EC 5.4.3.3). Catalysed by beta-lysine 5,6-aminomutase alpha subunit: IB211_00981; beta-lysine 5,6-aminomutase beta subunit: IB211_00982.
L-Serine <=> Dehydroalanine. L-Serine <=> Dehydroalanine + H2O (R00590, EC 4.3.1.17). Catalysed by L-serine dehydratase: IB211_00830c, IB211_00831c.
L-Serine <=> 5,10-Methylenetetrahydromethanopterin. L-Serine + 5,6,7,8-Tetrahydromethanopterin <=> 5,10-Methylenetetrahydromethanopterin + Glycine + H2O (R09099, EC 2.1.2.1). Catalysed by glycine hydroxymethyltransferase: IB211_02022c.
Chitobiose <=> N-Acetyl-D-glucosamine. Chitobiose + H2O <=> 2 N-Acetyl-D-glucosamine (R00022, EC 3.2.1.52). Catalysed by beta-N-acetylhexosaminidase: IB211_02683.
Hydroxyproline <=> L-1-Pyrroline-3-hydroxy-5-carboxylate. Hydroxyproline + NAD+ <=> L-1-Pyrroline-3-hydroxy-5-carboxylate + NADH + H+ (R03291, EC 1.5.1.2). Catalysed by pyrroline-5-carboxylate reductase: IB211_01671c.
Hydroxyproline <=> L-1-Pyrroline-3-hydroxy-5-carboxylate. Hydroxyproline + NADP+ <=> L-1-Pyrroline-3-hydroxy-5-carboxylate + NADPH + H+ (R03293, EC 1.5.1.2). Catalysed by pyrroline-5-carboxylate reductase: IB211_01671c.
alpha-D-Ribose 1-phosphate <=> D-Ribose 5-phosphate (R01057, EC 5.4.2.2). Catalysed by phosphoglucomutase: IB211_02913.
UMP <=> UTP. UTP + H2O <=> UMP + Diphosphate (R00662, EC 3.6.1.9, 3.6.1.-). Catalysed by nucleoside triphosphate diphosphatase: IB211_00404; nucleoside triphosphate pyrophosphatase: IB211_00220.
UMP <=> Uridine. UMP + H2O <=> Uridine + Orthophosphate (R00963, EC 3.1.3.5). Catalysed by 2',3'-cyclic-nucleotide 2'-phosphodiesterase / 3'-nucleotidase / 5'-nucleotidase: IB211_02512, IB211_02952c; 5'-nucleotidase / UDP-sugar diphosphatase: IB211_01420, IB211_02953c.
UMP <=> Uracil. UMP + Diphosphate <=> Uracil + 5-Phospho-alpha-D-ribose 1-diphosphate (R00966, EC 2.4.2.9). Catalysed by uracil phosphoribosyltransferase: IB211_01788c.
UMP <=> Uridine. UTP + Uridine <=> UDP + UMP (R00967). Catalysed by uridine kinase: IB211_00159c, IB211_02668c.
UMP <=> Uridine. GTP + Uridine <=> GDP + UMP (R00968, EC 2.7.1.48). Catalysed by uridine kinase: IB211_00159c, IB211_02668c.
UMP <=> Uridine. ITP + Uridine <=> IDP + UMP (R00970). Catalysed by uridine kinase: IB211_00159c, IB211_02668c.
UMP <=> Uridine. dGTP + Uridine <=> dGDP + UMP (R01880). Catalysed by uridine kinase: IB211_00159c, IB211_02668c.
UMP <=> Uridine. dTTP + Uridine <=> dTDP + UMP (R02097). Catalysed by uridine kinase: IB211_00159c, IB211_02668c.
UMP <=> Uridine. dCTP + Uridine <=> dCDP + UMP (R02327). Catalysed by uridine kinase: IB211_00159c, IB211_02668c.
UMP <=> Uridine. dUTP + Uridine <=> dUDP + UMP (R02332). Catalysed by uridine kinase: IB211_00159c, IB211_02668c.
Thiamin diphosphate <=> Thiamin monophosphate. Thiamin diphosphate + H2O <=> Thiamin monophosphate + Orthophosphate (R00615, EC 3.6.1.-). Catalysed by ribosome biogenesis GTPase / thiamine phosphate phosphatase: IB211_01631.
Thiamin diphosphate <=> Thiamin triphosphate. Thiamin diphosphate + ADP <=> Thiamin triphosphate + AMP (R11319, EC 2.7.4.3). Catalysed by adenylate kinase: IB211_03024c.
meso-2,6-Diaminoheptanedioate <=> UDP-N-acetylmuramoyl-L-alanyl-gamma-D-glutamyl-meso-2,6-diaminopimelate. ATP + UDP-N-acetylmuramoyl-L-alanyl-D-glutamate + meso-2,6-Diaminoheptanedioate <=> ADP + Orthophosphate + UDP-N-acetylmuramoyl-L-alanyl-gamma-D-glutamyl-meso-2,6-diaminopimelate (R02788, EC 6.3.2.13). Catalysed by UDP-N-acetylmuramoyl-L-alanyl-D-glutamate--2,6-diaminopimelate ligase: IB211_01028.
UDP-N-acetylmuramoyl-L-alanyl-gamma-D-glutamyl-meso-2,6-diaminopimelate <=> UDP-N-acetylmuramoyl-L-alanyl-D-glutamyl-6-carboxy-L-lysyl-D-alanyl-D-alanine. ATP + UDP-N-acetylmuramoyl-L-alanyl-gamma-D-glutamyl-meso-2,6-diaminopimelate + D-Alanyl-D-alanine <=> ADP + Orthophosphate + UDP-N-acetylmuramoyl-L-alanyl-D-glutamyl-6-carboxy-L-lysyl-D-alanyl-D-alanine (R04617, EC 6.3.2.10). Catalysed by UDP-N-acetylmuramoyl-tripeptide--D-alanyl-D-alanine ligase: IB211_01784c.
UDP-N-acetylmuramoyl-L-alanyl-D-glutamyl-6-carboxy-L-lysyl-D-alanyl-D-alanine <=> Undecaprenyl-diphospho-N-acetylmuramoyl-L-alanyl-D-glutamyl-meso-2,6-diaminopimeloyl-D-alanyl-D-alanine. UDP-N-acetylmuramoyl-L-alanyl-D-glutamyl-6-carboxy-L-lysyl-D-alanyl-D-alanine + di-trans,poly-cis-Undecaprenyl phosphate <=> UMP + Undecaprenyl-diphospho-N-acetylmuramoyl-L-alanyl-D-glutamyl-meso-2,6-diaminopimeloyl-D-alanyl-D-alanine (R05630, EC 2.7.8.13). Catalysed by phospho-N-acetylmuramoyl-pentapeptide-transferase: IB211_01029.
Undecaprenyl-diphospho-N-acetylmuramoyl-L-alanyl-D-glutamyl-meso-2,6-diaminopimeloyl-D-alanyl-D-alanine <=> Undecaprenyl-diphospho-N-acetylmuramoyl-(N-acetylglucosamine)-L-alanyl-D-glutamyl-meso-2,6-diaminopimeloyl-D-alanyl-D-alanine. Undecaprenyl-diphospho-N-acetylmuramoyl-L-alanyl-D-glutamyl-meso-2,6-diaminopimeloyl-D-alanyl-D-alanine + UDP-N-acetyl-alpha-D-glucosamine <=> Undecaprenyl-diphospho-N-acetylmuramoyl-(N-acetylglucosamine)-L-alanyl-D-glutamyl-meso-2,6-diaminopimeloyl-D-alanyl-D-alanine + UDP (R05032, EC 2.4.1.227). Catalysed by UDP-N-acetylglucosamine--N-acetylmuramyl-(pentapeptide) pyrophosphoryl-undecaprenol N-acetylglucosamine transferase: IB211_01031.
UDP-glucose <=> D-Glucose 1-phosphate. UDP-glucose + H2O <=> UMP + D-Glucose 1-phosphate (R00287, EC 3.6.1.9). Catalysed by nucleoside triphosphate diphosphatase: IB211_00404.
Cellobiose <=> D-Glucose. Cellobiose + H2O <=> 2 D-Glucose (R00306, EC 3.2.1.21). Catalysed by beta-glucosidase: IB211_00778c.
Cellodextrin <=> Cellobiose. Cellodextrin + (n-2) H2O <=> (n-2) D-Glucose + Cellobiose (R02887, EC 3.2.1.21). Catalysed by beta-glucosidase: IB211_00778c.
beta-D-Glucoside <=> D-Glucose. beta-D-Glucoside + H2O <=> D-Glucose + ROH (R03527, EC 3.2.1.21). Catalysed by beta-glucosidase: IB211_00778c.
D-Glucuronolactone <=> D-Glucarate. D-Glucuronolactone + NAD+ + 2 H2O <=> D-Glucarate + NADH + H+ (R02957, EC 1.2.1.3). Catalysed by aldehyde dehydrogenase (NAD+): IB211_02280, IB211_02884.
Indole-3-acetaldehyde <=> Indole-3-acetate. Indole-3-acetaldehyde + NAD+ + H2O <=> Indole-3-acetate + NADH + H+ (R02678, EC 1.2.1.3). Catalysed by aldehyde dehydrogenase (NAD+): IB211_02280, IB211_02884.
Phenylacetyl-CoA <=> Phenylacetic acid. Phenylacetyl-CoA + H2O <=> Phenylacetic acid + CoA (R09840, EC 3.1.2.-). Catalysed by acyl-CoA thioesterase: IB211_03063.
3-Hydroxyanthranilate <=> Cinnavalininate. 2 3-Hydroxyanthranilate + 4 Oxygen <=> Cinnavalininate + 2 Superoxide + 2 Hydrogen peroxide + 2 H+ (R02670, EC 1.11.1.6). Catalysed by catalase: IB211_01792c.
Nicotinate D-ribonucleotide <=> Nicotinate. Nicotinate D-ribonucleotide + Diphosphate + ADP + Orthophosphate <=> Nicotinate + 5-Phospho-alpha-D-ribose 1-diphosphate + ATP + H2O + H+ (R01724, EC 6.3.4.21). Catalysed by nicotinate phosphoribosyltransferase: IB211_02446.
Nicotinate D-ribonucleotide <=> Deamino-NAD+. Deamino-NAD+ + H2O <=> AMP + Nicotinate D-ribonucleotide (R03004, EC 3.6.1.9). Catalysed by nucleoside triphosphate diphosphatase: IB211_00404.
Nicotinate D-ribonucleotide <=> Nicotinate D-ribonucleoside. Nicotinate D-ribonucleotide + H2O <=> Nicotinate D-ribonucleoside + Orthophosphate (R03346, EC 3.1.3.5). Catalysed by 2',3'-cyclic-nucleotide 2'-phosphodiesterase / 3'-nucleotidase / 5'-nucleotidase: IB211_02512, IB211_02952c; 5'-nucleotidase / UDP-sugar diphosphatase: IB211_01420, IB211_02953c.
Nicotinate D-ribonucleoside <=> Nicotinate. Nicotinate D-ribonucleoside + Orthophosphate <=> Nicotinate + alpha-D-Ribose 1-phosphate + H+ (R02295, EC 2.4.2.1). Catalysed by purine-nucleoside phosphorylase: IB211_00401.
NAD+ <=> NADP+. ATP + NAD+ <=> ADP + NADP+ (R00104, EC 2.7.1.23). Catalysed by NAD+ kinase: IB211_01689c.
NAD+ <=> Nicotinamide. NAD+ + Histone N6-acetyl-L-lysine + H2O <=> Nicotinamide + Histone-L-lysine + O-Acetyl-ADP-ribose + H+ (R10633, EC 2.3.1.286). Catalysed by NAD-dependent protein deacetylase/lipoamidase: IB211_01061.
NAD+ <=> Nicotinamide. NAD+ + Protein N6-acetyl-L-lysine + H2O <=> Nicotinamide + Protein lysine + O-Acetyl-ADP-ribose + H+ (R10634, EC 2.3.1.286). Catalysed by NAD-dependent protein deacetylase/lipoamidase: IB211_01061.
dGDP <=> dGTP. dGTP + Pyruvate <=> dGDP + Phosphoenolpyruvate (R01858, EC 2.7.1.40). Catalysed by pyruvate kinase: IB211_00842.
dGDP <=> dGMP. ATP + dGMP <=> ADP + dGDP (R02090, EC 2.7.4.8). Catalysed by guanylate kinase: IB211_01622.
dCDP <=> dCMP. ATP + dCMP <=> ADP + dCDP (R01665, EC 2.7.4.25). Catalysed by CMP/dCMP kinase: IB211_01606.
L-Alanine <=> D-Alanine (R00401, EC 5.1.1.1). Catalysed by alanine racemase: IB211_00163c, IB211_02059c.
Indole <=> L-Tryptophan. L-Serine + Indole <=> L-Tryptophan + H2O (R00674, EC 4.2.1.20). Catalysed by tryptophan synthase alpha chain: IB211_01775; tryptophan synthase beta chain: IB211_01774.
Pyridoxamine phosphate <=> Pyridoxamine. ATP + Pyridoxamine <=> ADP + Pyridoxamine phosphate (R02493, EC 2.7.1.35). Catalysed by pyridoxine kinase: IB211_02499.
O-Phospho-L-serine <=> L-Cysteine. O-Phospho-L-serine + Hydrogen sulfide <=> L-Cysteine + Orthophosphate (R07274, EC 2.5.1.47). Catalysed by cysteine synthase: IB211_00814c, IB211_03346.
Thymidine <=> dTMP. ATP + Thymidine <=> ADP + dTMP (R01567, EC 2.7.1.21). Catalysed by thymidine kinase: IB211_02885.
dTTP <=> dTMP. dTTP + H2O <=> dTMP + Diphosphate (R11323, EC 3.6.1.9, 3.6.1.-). Catalysed by nucleoside triphosphate diphosphatase: IB211_00404; nucleoside triphosphate pyrophosphatase: IB211_00220.
Thymidine <=> dTMP. dTMP + H2O <=> Thymidine + Orthophosphate (R01569, EC 3.1.3.5, 3.1.3.89). Catalysed by 2',3'-cyclic-nucleotide 2'-phosphodiesterase / 3'-nucleotidase / 5'-nucleotidase: IB211_02512, IB211_02952c; 5'-deoxynucleotidase: IB211_00558c; 5'-nucleotidase / UDP-sugar diphosphatase: IB211_01420, IB211_02953c.

Name of this pathway: Metabolic pathways - Intestinimonas butyriciproducens
KEGG pathway ibu01100
